One subsystem of Path2Models BMID000000141267, a genome-scale metabolic model of Hydrogenobacter thermophilus (strain DSM 6534 / IAM 12695 / TK-6): 2 reactions and 1 gene.
The model assigns no subsystems; reactions are grouped by the KEGG pathway of their KEGG reaction, so a group may be only a fragment of its pathway. Arrows are two-way because the pipeline did not curate directions.

1. retinol:NAD+ oxidoreductase, EC 1.1.1.1, 1.1.1.105
   H(+) + NADH(2-) + retinal <-> all-trans-retinol + NAD(+)  (intracellular)
   Genes: HTH_0308
   KEGG R02124

2. retinol: NADP+ oxidoreductase, EC 1.1.1.-, 1.1.1.105, 1.1.1.300
   H(+) + retinal + NADPH <-> all-trans-retinol + NADP(+)  (intracellular)
   Genes: HTH_0308
   KEGG R08379

Subsystem: Retinol metabolism